Lactobacillus rhamnosus strain 769_LRHA (Tjmoutinho/Lactobacillus): Nicotinate and nicotinamide metabolism
Organism: Lacticaseibacillus rhamnosus
10 reactions and 9 genes.
The model file names no subsystems; reactions are grouped by the subsystem or pathway that their identifiers have in BiGG, VMH, KEGG or MetaCyc, so a group may be only a fragment of its pathway.

1. N-Ribosylnicotinamide:orthophosphate ribosyltransferase, EC 2.4.2.1
   Phosphate + N-Ribosylnicotinamide <=> H+ + Nicotinamide + Ribose 1-phosphate  (cytosol)
   Genes: 47715__SBML_DOToSBML_DOT__peg_._204

2. Nicotinamide amidohydrolase, EC 3.5.1.19, 3.5.1.4
   H2O + Nicotinamide => NH3 + Niacin  (cytosol)
   Genes: 47715__SBML_DOToSBML_DOT__peg_._1982

3. Nicotinate D-ribonucleoside:orthophosphate ribosyltransferase, EC 2.4.2.1
   Phosphate + Nicotinate D-ribonucleoside <=> H+ + Niacin + Ribose 1-phosphate  (cytosol)
   Genes: 47715__SBML_DOToSBML_DOT__peg_._204

4. Nicotinate D-ribonucleotide:diphosphate phosphoribosyltransferase, EC 2.4.2.11
   PPi + Nicotinate ribonucleotide <=> PRPP + Niacin  (cytosol)
   Genes: 47715__SBML_DOToSBML_DOT__peg_._1983 or 47715__SBML_DOToSBML_DOT__peg_._768

5. Nicotinate-nucleotide:pyrophosphate phosphoribosyltransferase (carboxylating), EC 2.4.2.19
   H+ + PRPP + Quinolinate => CO2 + PPi + Nicotinate ribonucleotide  (cytosol)
   Genes: 47715__SBML_DOToSBML_DOT__peg_._67

6. ATP:nicotinamide-nucleotide adenylyltransferase, EC 2.7.7.1, 2.7.7.18
   ATP + Nicotinate ribonucleotide <=> PPi + Deamido-NAD  (cytosol)
   Genes: 47715__SBML_DOToSBML_DOT__peg_._1676 or 47715__SBML_DOToSBML_DOT__peg_._1676

7. deamido-NAD+:ammonia ligase (AMP-forming), EC 6.3.1.5, 6.3.5.1
   ATP + NH3 + Deamido-NAD => NAD + PPi + AMP + 2 H+  (cytosol)
   Genes: 47715__SBML_DOToSBML_DOT__peg_._766

8. ATP:N-ribosylnicotinamide 5'-phosphotransferase, EC 2.7.1.22
   ATP + N-Ribosylnicotinamide <=> ADP + H+ + Nicotinamide ribonucleotide  (cytosol)
   Genes: 47715__SBML_DOToSBML_DOT__peg_._404

9. ATP:nicotinamide-nucleotide adenylyltransferase, EC 2.7.7.1, 2.7.7.18
   ATP + Nicotinamide ribonucleotide <=> NAD + PPi  (cytosol)
   Genes: 47715__SBML_DOToSBML_DOT__peg_._1676

10. ATP:NAD+ 2'-phosphotransferase, EC 2.7.1.23
   ATP + NAD <=> NADP + ADP + H+  (cytosol)
   Genes: 47715__SBML_DOToSBML_DOT__peg_._2897

Genes: 47715__SBML_DOToSBML_DOT__peg_._67, 47715__SBML_DOToSBML_DOT__peg_._1982, 47715__SBML_DOToSBML_DOT__peg_._1676, 47715__SBML_DOToSBML_DOT__peg_._204, 47715__SBML_DOToSBML_DOT__peg_._1983, 47715__SBML_DOToSBML_DOT__peg_._768, 47715__SBML_DOToSBML_DOT__peg_._404, 47715__SBML_DOToSBML_DOT__peg_._2897, 47715__SBML_DOToSBML_DOT__peg_._766